Purine catabolism in Campylobacter jejuni str NCCP No 15742
Subsystem of AGORA2 Campylobacter jejuni str NCCP No 15742, a genome-scale metabolic model of Campylobacter jejuni str NCCP No 15742, version 2.01. It holds 11 reactions and 8 genes.

- 5-amino-1-(5-phospho-D-ribosyl)imidazole-4-carboxylate + proton → 5-amino-1-(5-phospho-D-ribosyl)imidazole + Carbon dioxide in the cytosol. 5aizc decarboxylase (EC 4.1.1.21), encoded by (H463_RS0103455 and unknown gene) or H463_RS0103455.
- 5-Hydroxyisourate + Water ⇌ 5-Hydroxy-2-oxo-4-ureido-2,5-dihydro-1H-imidazole-5-carboxylate + proton in the cytosol. 5-Hydroxyisourate amidohydrolase, encoded by WP_002858139.1 or H463_RS0101260 or WP_020246851.1.
- Adenosine + Water → Adenine + D-ribose in the cytosol. adenosine hydrolase (EC 3.2.2.8), encoded by H463_RS0101635.
- 2-deoxyadenosine + hydrogenphosphate ⇌ 2-Deoxy-D-ribose 1-phosphate + Adenine in the cytosol. Purine-Nucleoside Phosphorylase (Deoxyadenosine) (EC 2.4.2.1), encoded by WP_002859707.1.
- Deoxyguanosine + hydrogenphosphate ⇌ 2-Deoxy-D-ribose 1-phosphate + Guanine in the cytosol. Purine-Nucleoside Phosphorylase (Deoxyguanosine) (EC 2.4.2.1, 2.4.2.4), encoded by WP_002859707.1.
- Deoxyinosine + hydrogenphosphate ⇌ 2-Deoxy-D-ribose 1-phosphate + Hypoxanthine in the cytosol. Purine-Nucleoside Phosphorylase (Deoxyinosine) (EC 2.4.2.1, 2.4.2.4), encoded by WP_002859707.1.
- Inosine + hydrogenphosphate ⇌ Hypoxanthine + alpha-D-Ribose 1-phosphate in the cytosol. Purine-Nucleoside Phosphorylase (Inosine) (EC 2.4.2.1, 2.4.2.15), encoded by WP_002859707.1.
- Nebularine + hydrogenphosphate ⇌ Purine + alpha-D-Ribose 1-phosphate in the cytosol. Purine nucleoside:orthophosphate ribosyltransferase, encoded by WP_002859707.1.
- Guanosine + hydrogenphosphate ⇌ Guanine + alpha-D-Ribose 1-phosphate in the cytosol. Purine-Nucleoside Phosphorylase (Guanosine) (EC 2.4.2.1, 2.4.2.15), encoded by WP_002859707.1.
- 5-Ureido-4-imidazole carboxylate + Water + 2 proton ⇌ 4-Amino-5-imidazolecarboxylic acid + Carbon dioxide + Ammonium in the cytosol. 5-Ureido-4-imidazole carboxylate hydrolase, encoded by H463_RS0104700 or WP_020247000.1.
- Water + Ureidoglycine ⇌ Ammonium + (-)-Ureidoglycolate in the cytosol. Ureidoglycine aminohydrolase (EC 3.5.3.26), encoded by WP_020247000.1 or H463_RS0104700.